Benzoxazinoid biosynthesis in Sphingobacterium sp. (strain 21)
Subsystem of Path2Models BMID000000141825, a genome-scale metabolic model of Sphingobacterium sp. (strain 21). It holds 1 reaction and 3 genes.
The model assigns no subsystems; reactions are grouped by the KEGG pathway of their KEGG reaction, so a group may be only a fragment of its pathway. Arrows are two-way because the pipeline did not curate directions.

1. (1S,2R)-1-C-(indol-3-yl)glycerol 3-phosphate D-glyceraldehyde-3-phosphate-lyase, EC 4.1.2.8, 4.2.1.20
   indole + D-glyceraldehyde 3-phosphate ⇌ (1S,2R)-1-C-(indol-3-yl)glycerol 3-phosphate(2-)  (intracellular)
   Genes: Sph21_3103 or MetaCyc_GH04_3144_MONOMER or MetaCyc_GH04_3145_MONOMER

Genes: Sph21_3103, MetaCyc_GH04_3144_MONOMER, MetaCyc_GH04_3145_MONOMER